Tyrosine, Tryptophan, and Phenylalanine Metabolism in Pseudomonas putida KT2440
Subsystem of No description (dengxiao01/model_contorl), a genome-scale metabolic model of Pseudomonas putida KT2440. It holds 6 reactions and 7 genes.
The model file names no subsystems; reactions are grouped by the subsystem or pathway that their identifiers have in BiGG, VMH, KEGG or MetaCyc, so a group may be only a fragment of its pathway.

1. mnxr104379, EC 2.7.1.71
   3-phosphoshikimate + H(+) + ADP ⇌ ATP + shikimate  (generic compartment 1)
   Genes: aroK;PP_5079

2. mnxr145290, EC 4.1.1.48
   CO2 + (1S,2R)-1-C-(indol-3-yl)glycerol 3-phosphate + H2O ⇌ 1-(2-carboxyphenylamino)-1-deoxy-D-ribulose 5-phosphate + H(+)  (generic compartment 1)
   Genes: trpC;PP_0422

3. mnxr153354, EC 4.2.3.4
   7-phospho-2-dehydro-3-deoxy-D-arabino-heptonate ⇌ 3-dehydroquinate + phosphate  (generic compartment 1)
   Genes: aroB;PP_5078

4. mnxr153359, EC 4.2.1.10
   3-dehydroshikimate + H2O ⇌ 3-dehydroquinate  (generic compartment 1)
   Genes: aroQ1;aroQ-1;PP_0560 or aroQ2;aroQ-2;PP_2407

5. mnxr190678, EC 2.4.2.18
   5-phospho-alpha-D-ribose 1-diphosphate + anthranilate ⇌ diphosphate + N-(5-phospho-beta-D-ribosyl)anthranilate  (generic compartment 1)
   Genes: trpD;PP_0421

6. mnxr96709, EC 4.2.3.5
   5-O-(1-carboxyvinyl)-3-phosphoshikimate ⇌ chorismate + phosphate  (generic compartment 1)
   Genes: aroC;PP_1830